Pyrimidine metabolism in Homo sapiens
Subsystem of blankName (saracardoso/Metabolic_Models), a genome-scale metabolic model of Homo sapiens. It holds 73 reactions and 75 genes.

1. MAR04030, EC 2.7.4.6
   ADP + CTP <=> ATP + CDP  (mitochondria)
   Genes: NME1-NME2 or NME3 or NME4 or NME5 or NME7 or NME6 or NME1 or NME2
   Evidence: PMID 132087
   Rhea 25240, 25237; KEGG R00570; MetaNetX MNXR101936

2. MAR04670, EC 2.7.4.6
   ADP + dCTP => ATP + dCDP  (cytosol)
   Genes: NME1-NME2 or NME3 or NME4 or NME5 or NME7 or NME6 or NME1 or NME2
   Evidence: PMID 11768308, 2546816, 2832402
   Rhea 27681, 27678; KEGG R02326; MetaNetX MNXR101939 Closed in the default model.

3. MAR04512, EC 2.7.4.14
   ADP + dCDP <=> ATP + dCMP  (cytosol)
   Genes: CMPK1
   Evidence: PMID 10462544, 11912132
   Rhea 25097, 25094; KEGG R01665; MetaNetX MNXR97053

4. MAR04510, EC 3.1.3.5
   dCMP + H2O => deoxycytidine + Pi  (cytosol)
   Genes: ACP3 or NT5C2 or NT5C1A or NT5C3A or NT5C or NT5E or NT5C3B or RBAK or NT5C1B or NT5M or NT5C1B-RDH14
   Evidence: PMID 11690631, 17405878, 6284244, 7999131
   KEGG R01664; MetaNetX MNXR102033 Closed in the default model.

5. MAR04513, EC 2.7.1.74
   ATP + deoxycytidine => ADP + dCMP + H+  (cytosol)
   Genes: DCK
   Evidence: PMID 12036920, 1657002, 213049, 8399394, 9342341, 9593124
   KEGG R01666; MetaNetX MNXR95433

6. MAR04514, EC 3.5.4.14
   deoxycytidine + H2O => deoxyuridine + NH3  (cytosol)
   Genes: AICDA or CDA
   KEGG R02485; MetaNetX MNXR97207 Closed in the default model.

7. MAR06623, EC 2.7.1.21
   deoxyuridine + dGTP => dGDP + dUMP + H+  (cytosol)
   Genes: TK1
   Evidence: PMID 11812127
   MetaNetX MNXR103518 Closed in the default model.

8. MAR04642, EC 3.1.3.-
   dUMP + H2O => deoxyuridine + Pi  (cytosol)
   Genes: NT5C or NT5M
   KEGG R02102; MetaNetX MNXR102028 Closed in the default model.

9. MAR04644, EC 2.1.1.45
   5,10-methylene-THF + dUMP <=> dihydrofolate + dTMP  (cytosol)
   Genes: TYMS
   Evidence: PMID 15375535, 15992031, 34155, 3567221, 8621617
   Rhea 12107, 12104; KEGG R02101; MetaNetX MNXR104889

10. MAR04056, EC 3.1.3.5, 3.1.3.35
   dTMP + H2O => Pi + thymidine  (cytosol)
   Genes: ACP3 or NT5C2 or NT5C1A or NT5C3A or NT5C or NT5E or NT5C3B or RBAK or NT5C1B or NT5M or NT5C1B-RDH14
   Evidence: PMID 14235544, 15262124, 15990964
   Rhea 11081, 11080; KEGG R01569; MetaNetX MNXR102035 Closed in the default model.

11. MAR04485, EC 2.4.2.1, 2.4.2.4
   2-deoxy-D-ribose-1-phosphate + thymine <=> Pi + thymidine  (cytosol)
   Genes: TYMP or PNP
   Evidence: PMID 15262124, 15990964
   KEGG R01570; MetaNetX MNXR104887

12. MAR04637, EC 2.7.4.12, 2.7.4.9
   ADP + dTDP <=> ATP + dTMP  (cytosol)
   Genes: DTYMK
   Evidence: PMID 8845311
   Rhea 13520, 13517; KEGG R02094; MetaNetX MNXR97804

13. MAR04675, EC 2.7.4.6
   ATP + dUDP => ADP + dUTP  (mitochondria)
   Genes: NME1-NME2 or NME3 or NME4 or NME5 or NME7 or NME6 or NME1 or NME2
   Evidence: PMID 132087
   Rhea 28583, 28582; KEGG R02331; MetaNetX MNXR101938 Closed in the default model.

14. MAR04643, EC 3.6.1.23, 3.6.1.19
   dUTP + H2O => dUMP + H+ + PPi  (mitochondria)
   Genes: ITPA or DUT
   Evidence: PMID 8631816
   Rhea 10249, 10248; KEGG R02100; MetaNetX MNXR97822

15. MAR06621, EC 1.17.4.1
   dUTP + H2O + oxidized thioredoxin <=> thioredoxin + UTP  (mitochondria)
   Genes: (RRM2B and TXN2 and RRM1 and RRM2) or (RRM2B and TXN and RRM1 and RRM2)
   Evidence: PMID 6997299, 8483833
   KEGG R02023

16. Ribonucleoside-Diphosphate Reductase, EC 1.17.4.1
   thioredoxin + UTP => dUTP + H2O + oxidized thioredoxin  (mitochondria)
   Evidence: PMID 6997299, 8483833 Closed in the default model.

17. MAR06615, EC 2.7.4.6
   dADP + dTTP => dATP + dTDP  (mitochondria)
   Genes: NME1-NME2 or NME3 or NME4 or NME5 or NME7 or NME6 or NME1 or NME2
   Evidence: PMID 3026468
   MetaNetX MNXR103447 Closed in the default model.

18. MAR06612, EC 2.7.4.9
   dADP + dTDP <=> dATP + dTMP  (mitochondria)
   Genes: DTYMK
   Evidence: PMID 8024690
   MetaNetX MNXR103446

19. MAR04484, EC 3.1.3.5, 3.1.3.35
   dTMP + H2O => Pi + thymidine  (mitochondria)
   Genes: ACP3 or NT5C2 or NT5C1A or NT5C3A or NT5C or NT5E or NT5C3B or RBAK or NT5C1B or NT5M or NT5C1B-RDH14
   Evidence: PMID 14235544, 15262124, 15990964
   Rhea 11081, 11080; KEGG R01569; MetaNetX MNXR102035 Closed in the default model.

20. DTMP Kinase in Mitochondria
   ATP + dTMP => ADP + dTDP  (mitochondria)
   Genes: DTYMK
   Evidence: PMID 17403938
   Rhea 13518, 13517; MetaNetX MNXR97804 Closed in the default model.

21. MAR06616, EC 2.7.4.6
   dADP + dTTP => dATP + dTDP  (nucleus)
   Genes: NME1-NME2 or NME3 or NME4 or NME5 or NME7 or NME6 or NME1 or NME2
   Evidence: PMID 3026468
   MetaNetX MNXR103447 Closed in the default model.

22. MAR03793, EC 2.6.1.40
   2-methyl-3-oxopropanoate + alanine => D-3-amino-isobutanoate + pyruvate  (mitochondria)
   Genes: AGXT2
   Evidence: PMID 5773299
   KEGG R02050; MetaNetX MNXR107287, MNXR97068 Closed in the default model.

23. MAR03931, EC 1.8.1.9
   H+ + NADPH + oxidized thioredoxin => NADP+ + thioredoxin  (cytosol)
   Genes: TXNRD2 or TXNRD3 or TXNRD1
   Evidence: PMID 10462449, 11060283, 15110392
   KEGG R02016; MetaNetX MNXR104766

24. MAR04008, EC 2.7.4.14, 2.7.4.4
   ADP + UDP <=> ATP + UMP  (cytosol)
   Genes: CMPK1
   Evidence: PMID 10462544, 11912132, 132087, 7581800, 8867780
   Rhea 24403, 24400; KEGG R00158; MetaNetX MNXR105118

25. MAR03970, EC 3.1.3.5
   H2O + UMP => Pi + uridine  (cytosol)
   Genes: NT5C2 or NT5C1A or NT5C3A or NT5C or NT5E or NT5C3B or NT5C1B or NT5M or NT5C1B-RDH14
   Rhea 29360, 29359; KEGG R00963; MetaNetX MNXR102032 Closed in the default model.

26. MAR03969, EC 2.7.1.48
   ITP + uridine => H+ + IDP + UMP  (cytosol)
   Genes: UCK1 or UCK2
   KEGG R00970; MetaNetX MNXR105164 Closed in the default model.

27. MAR04579, EC 2.4.2.3
   Pi + uridine <=> ribose-1-phosphate + uracil  (cytosol)
   Genes: UPP2 or UPP1
   Evidence: PMID 8339277
   KEGG R01876; MetaNetX MNXR103377

28. MAR04343, EC 2.4.2.9
   PRPP + uracil => PPi + UMP  (cytosol)
   Genes: UPRT
   KEGG R00966

29. MAR04345, EC 1.3.1.2
   5,6-Dihydrouracil + NADP+ <=> H+ + NADPH + uracil  (cytosol)
   Genes: DPYD
   Evidence: PMID 15450176, 8429016
   Rhea 18096, 18093; KEGG R00978; MetaNetX MNXR97814

30. MAR05299, EC 2.7.1.48
   ATP + uridine => ADP + H+ + UMP  (cytosol)
   Genes: UCK1 or UCK2 or UCKL1
   Evidence: PMID 11306702, 9923963
   Rhea 16826, 16825; KEGG R00964; MetaNetX MNXR105162 Closed in the default model.

31. MAR05352, EC 2.7.1.48
   dUTP + uridine => dUDP + H+ + UMP  (cytosol)
   Genes: UCK1 or UCK2 or UCKL1
   Evidence: PMID 11306702, 11494055, 64250, 9923963
   KEGG R02332; MetaNetX MNXR97823 Closed in the default model.

32. MAR04034, EC 6.3.5.5
   2 ATP + glutamine + H2O + HCO3- => 2 ADP + carbamoyl-phosphate + glutamate + 2 H+ + Pi  (cytosol)
   Genes: CAD
   Evidence: PMID 2472341, 29209, 8089153
   KEGG R00575; MetaNetX MNXR96485

33. MAR04050, EC 2.1.3.2
   H+ + N-carbamoyl-L-aspartate + Pi <=> aspartate + carbamoyl-phosphate  (cytosol)
   Genes: CAD
   Evidence: PMID 13319326, 29209
   KEGG R01397; MetaNetX MNXR96080

34. MAR04036, EC 4.1.1.23
   H+ + orotidine-5-phosphate => CO2 + UMP  (cytosol)
   Genes: UMPS
   Evidence: PMID 856170, 8631878, 9042911
   KEGG R00965; MetaNetX MNXR102190 Closed in the default model.

35. MAR04059, EC 3.6.1.5, 3.6.1.6
   H2O + UDP => H+ + Pi + UMP  (endoplasmic reticulum)
   Genes: ENTPD2 or ENTPD1 or ENTPD3 or CANT1 or ENTPD5 or ENTPD8 or ENTPD4 or ENTPD6
   Evidence: PMID 10858452
   Rhea 64877, 64876; KEGG R00155; MetaNetX MNXR101931

36. MAR04060, EC 3.6.1.5, 3.6.1.6
   H2O + UDP => H+ + Pi + UMP  (extracellular)
   Genes: ENTPD2 or ENTPD1 or ENTPD3 or CANT1 or ENTPD5 or ENTPD8 or ENTPD4 or ENTPD6
   Evidence: PMID 10858452
   Rhea 64877, 64876; KEGG R00155; MetaNetX MNXR101931

37. MAR04127, EC 3.6.1.8, 3.6.1.9, 3.6.1.45
   H2O + UDP-glucose => glucose-1-phosphate + 2 H+ + UMP  (cytosol)
   Genes: ENPP3 or NUDT14 or ENPP1
   Evidence: PMID 11579996, 11946484, 12429023, 12846830, 1315502, 2822037, 2848456, 3001038, 4403504, 7532398, 7860751, 8001561
   KEGG R00287; MetaNetX MNXR105070 Closed in the default model.

38. MAR04177, EC 3.1.3.5
   CMP + H2O => cytidine + Pi  (cytosol)
   Genes: ACP3 or NT5C2 or NT5C1A or NT5C3A or NT5C or NT5E or NT5C3B or RBAK or NT5C1B or NT5M or NT5C1B-RDH14
   Evidence: PMID 7479738
   Rhea 29368, 29367; KEGG R00511; MetaNetX MNXR102034 Closed in the default model.

39. MAR04182, EC 2.7.1.-
   cytidine + GTP => CMP + GDP + H+  (cytosol)
   Genes: FAM20B or FN3KRP or NOL9 or FN3K or FGGY
   Rhea 28163, 28162; KEGG R00517 Closed in the default model.

40. MAR04580, EC 3.5.4.5
   cytidine + H2O => NH3 + uridine  (cytosol)
   Genes: AICDA or CDA or APOBEC4
   Evidence: PMID 17066440, 17560270, 17640070, 17672864, 18306229
   KEGG R01878; MetaNetX MNXR97039 Closed in the default model.

41. MAR04676, EC 2.7.1.48
   cytidine + dUTP => CMP + dUDP + H+  (cytosol)
   Genes: UCK1 or UCK2 or UCKL1
   Evidence: PMID 11306702, 9923963
   KEGG R02372; MetaNetX MNXR97821 Closed in the default model.

42. MAR04179, EC 3.1.3.5
   CMP + H2O => cytidine + Pi  (extracellular)
   Genes: ACP3 or NT5C2 or NT5C1A or NT5C3A or NT5C or NT5E or NT5C3B or RBAK or NT5C1B or NT5M or NT5C1B-RDH14
   Evidence: PMID 7479738
   Rhea 29368, 29367; KEGG R00511; MetaNetX MNXR102034

43. MAR04192, EC 3.6.1.5
   CTP + H2O => CDP + H+ + Pi  (extracellular)
   Genes: ENTPD1 or ENTPD3 or ENTPD8
   Evidence: PMID 15652174, 16752921, 17095758
   Rhea 29388, 29387; KEGG R00569; MetaNetX MNXR102045

44. MAR04183, EC 3.6.1.5
   CDP + H2O => CMP + H+ + Pi  (extracellular)
   Genes: ENTPD1 or ENTPD3 or ENTPD8
   Evidence: PMID 15652174, 16752921, 17095758
   Rhea 64881, 64880; KEGG R00514; MetaNetX MNXR96559

45. MAR04210, EC 2.7.1.40
   H+ + PEP + UDP => pyruvate + UTP  (cytosol)
   Genes: PKM or PKLR
   Evidence: PMID 1009117, 7154942
   Rhea 56950, 56948; KEGG R00659; MetaNetX MNXR103372

46. MAR06627, EC 2.7.1.40
   dTDP + H+ + PEP <=> dTTP + pyruvate  (cytosol)
   Genes: PKM or PKLR
   Evidence: PMID 8967971, 10585400

47. MAR06614, EC 2.7.4.6
   dADP + dTTP => dATP + dTDP  (cytosol)
   Genes: NME1-NME2 or NME3 or NME4 or NME5 or NME7 or NME6 or NME1 or NME2
   Evidence: PMID 3026468
   MetaNetX MNXR103447 Closed in the default model.

48. MAR04635, EC 2.7.4.6
   ADP + dTTP => ATP + dTDP  (cytosol)
   Genes: NME1-NME2 or NME3 or NME4 or NME5 or NME7 or NME6 or NME1 or NME2
   Evidence: PMID 132087
   Rhea 27685, 27682; KEGG R02093; MetaNetX MNXR101937 Closed in the default model.

49. MAR04006, EC 2.7.4.6
   ADP + UTP => ATP + UDP  (cytosol)
   Genes: NME1-NME2 or NME3 or NME4 or NME5 or NME7 or NME6 or NME1 or NME2
   Evidence: PMID 132087
   Rhea 25101, 25098; KEGG R00156; MetaNetX MNXR101935 Closed in the default model.

50. MAR04032, EC 6.3.4.2
   ATP + NH3 + UTP => ADP + CTP + H+ + Pi  (cytosol)
   Genes: CTPS2 or CTPS1
   Evidence: PMID 10064135, 7695960, 8365402, 932036
   KEGG R00571; MetaNetX MNXR96944

51. MAR04028, EC 2.7.4.6
   ADP + CTP => ATP + CDP  (cytosol)
   Genes: NME1-NME2 or NME3 or NME4 or NME5 or NME7 or NME6 or NME1 or NME2
   Evidence: PMID 132087
   Rhea 25240, 25237; KEGG R00570; MetaNetX MNXR101936 Closed in the default model.

52. MAR04194, EC 6.3.4.2
   ATP + glutamine + H2O + UTP => ADP + CTP + glutamate + 2 H+ + Pi  (cytosol)
   Genes: CTPS2 or CTPS1
   Evidence: PMID 16820675, 932036
   KEGG R00573; MetaNetX MNXR96945

53. MAR04211, EC 3.6.1.19
   H2O + UTP => H+ + PPi + UMP  (extracellular)
   Genes: ITPA
   Evidence: PMID 15652174, 16752921, 17095758
   Rhea 29396, 29395; KEGG R00662; MetaNetX MNXR102055

54. MAR04346, EC 3.5.2.2
   5,6-Dihydrouracil + H2O => 3-ureidopropionate + H+  (cytosol)
   Genes: DPYSL2 or DPYSL3 or DPYS
   Evidence: PMID 2827580
   KEGG R02269; MetaNetX MNXR97432 Closed in the default model.

55. MAR04470, EC 1.3.1.2
   H+ + NADH + thymine => dihydrothymine + NAD+  (cytosol)
   Genes: DPYD
   Evidence: PMID 1260500, 8615641
   KEGG R01414; MetaNetX MNXR105323

56. MAR04736, EC 3.5.2.2
   dihydrothymine + H2O => 3-ureidoisobutyrate + H+  (cytosol)
   Genes: DPYS
   Evidence: PMID 17065093
   KEGG R03055; MetaNetX MNXR107917, MNXR97433 Closed in the default model.

57. MAR04819, EC 3.5.1.6
   3-ureidoisobutyrate + H+ + H2O => CO2 + D-3-amino-isobutanoate + NH3  (cytosol)
   Genes: UPB1
   Evidence: PMID 10542323, 3678231
   KEGG R04666; MetaNetX MNXR109033, MNXR96346 Closed in the default model.

58. Beta-Ureidopropionase (D-3-Amino-Isobutanoate Forming), EC 3.5.1.6
   3-ureidoisobutyrate + 2 H+ + H2O => CO2 + D-3-amino-isobutanoate + NH4+  (cytosol)
   Genes: UPB1
   Evidence: PMID 11508704, 5773299
   MetaNetX MNXR96346 Closed in the default model.

59. MAR04471, EC 1.3.1.2
   H+ + NADH + thymine => dihydrothymine + NAD+  (mitochondria)
   Genes: DPYD
   Evidence: PMID 1260500, 8615641
   KEGG R01414; MetaNetX MNXR105323

60. MAR04472, EC 1.3.1.2
   H+ + NADPH + thymine => dihydrothymine + NADP+  (cytosol)
   Genes: DPYD
   Evidence: PMID 15450176
   KEGG R01415; MetaNetX MNXR106979, MNXR97815

61. MAR04577, EC 2.4.2.10
   orotidine-5-phosphate + PPi => orotate + PRPP  (cytosol)
   Genes: UMPS
   Evidence: PMID 6338005
   KEGG R01870; MetaNetX MNXR102231 Closed in the default model.

62. MAR04575, EC 1.3.5.2, 1.3.1.14
   (S)-dihydroorotate [cytosol] + ubiquinone [mitochondria] <=> orotate [cytosol] + ubiquinol [mitochondria]
   Genes: DHODH
   Evidence: PMID 184741, 199900, 216313, 2540819, 3733756, 6186531, 7196415, 8925840, 9179295
   KEGG R01869; MetaNetX MNXR97423, MNXR97424

63. MAR04608, EC 3.5.2.3
   (S)-dihydroorotate + H2O <=> H+ + N-carbamoyl-L-aspartate  (cytosol)
   Genes: CAD
   Evidence: PMID 2903106, 4831620
   Rhea 24299, 24296; KEGG R01993; MetaNetX MNXR97428

64. MAR04672, EC 3.5.4.13
   dCTP + H2O => dUTP + NH3  (cytosol)
   KEGG R02325 Closed in the default model.

65. MAR04673, EC 2.7.4.6
   ADP + dUTP => ATP + dUDP  (cytosol)
   Genes: NME1-NME2 or NME3 or NME4 or NME5 or NME7 or NME6 or NME1 or NME2
   Evidence: PMID 132087
   Rhea 28585, 28582; KEGG R02331; MetaNetX MNXR101938 Closed in the default model.

66. DUTP Diphosphatase
   dUTP + H2O => dUMP + H+ + PPi  (cytosol)
   Rhea 10249, 10248; MetaNetX MNXR97822 Closed in the default model.

67. MAR06622, EC 1.17.4.1
   thioredoxin + UTP => dUTP + H2O + oxidized thioredoxin  (nucleus)
   Genes: (RRM2B and TXN2 and RRM1 and RRM2) or (RRM2B and TXN and RRM1 and RRM2)
   Evidence: PMID 6997299, 8483833
   KEGG R02023

68. MAR06624, EC 2.7.1.21
   deoxyuridine + dGTP => dGDP + dUMP + H+  (mitochondria)
   Genes: TK2
   Evidence: PMID 11812127
   MetaNetX MNXR103518

69. MAR08072
   2-deoxy-D-ribose-1-phosphate + H2O => deoxyribose + Pi  (cytosol)
   MetaNetX MNXR94795

70. MAR08637
   cytosine + H2O => NH3 + uracil  (cytosol)
   KEGG R00974; MetaNetX MNXR96928

71. 2-Deoxyguanosine 5-Triphosphate Pyrophosphohydrolase, EC 3.6.1.19
   H2O + dGTP <=> H+ + PPi + dGMP  (extracellular)
   Genes: ITPA
   Evidence: PMID 15652174, 16752921, 17095758
   Rhea 28365, 28362; MetaNetX MNXR102049

72. DTTP Nucleotidohydrolase, EC 3.6.1.39
   H2O + dTTP <=> H+ + Pi + dTDP  (extracellular)
   Genes: ENTPD1 or ENTPD3 or ENTPD8
   Evidence: PMID 1320895, 6097526, 6297538
   Rhea 19016, 19013; MetaNetX MNXR102048

73. DTDP Diphosphohydrolase, EC 3.6.1.5
   H2O + dTDP <=> H+ + Pi + dTMP  (extracellular)
   Genes: ENTPD1 or ENTPD3 or ENTPD8
   Evidence: PMID 15652174, 16752921, 17095758
   Rhea 64963, 64960; MetaNetX MNXR97807

Genes: NME1-NME2, NME3, NME4, NME5, NME7, NME6, NME1, NME2, AGXT2, TXNRD2, TXNRD3, TXNRD1, UCK1, UCK2, NT5C2, NT5C1A, NT5C3A, NT5C, NT5E, NT5C3B, NT5C1B, NT5M, NT5C1B-RDH14, CMPK1, CTPS2, CTPS1, CAD, UMPS, ACP3, RBAK, ENTPD2, ENTPD1, ENTPD3, CANT1, ENTPD5, ENTPD8, ENTPD4, ENTPD6, ENPP3, NUDT14, ENPP1, FAM20B, FN3KRP, NOL9, FN3K, FGGY, PKM, PKLR, ITPA, UPRT, DPYD, DPYSL2, DPYSL3, DPYS, TYMP, PNP, DCK, AICDA, CDA, UPP2, UPP1, APOBEC4, DHODH, DTYMK, DUT, TYMS, UCKL1, UPB1, RRM2B, TXN2, RRM1, RRM2, TXN, TK1, TK2